One subsystem of model (lightning-sagar/NRNB_demo), a genome-scale metabolic model of an organism or community that the file does not name: 3 reactions and 1 gene.
The model file names no subsystems; reactions are grouped by the subsystem or pathway that their identifiers have in BiGG, VMH, KEGG or MetaCyc, so a group may be only a fragment of its pathway.

1. Acyl-CoA dehydrogenase (hexanoyl-CoA), EC 1.3.1.44
   H+ + Trans-Hex-2-enoyl-CoA + NADH ⇌ Hexanoyl-CoA (n-C6:0CoA) + NAD+  (cytosol)
   Genes: NC_000913_3_212

2. Acyl-CoA dehydrogenase (octanoyl-CoA), EC 1.3.99.3
   NAD+ + Octanoyl-CoA (n-C8:0CoA) ⇌ H+ + NADH + Trans-Oct-2-enoyl-CoA  (cytosol)
   Genes: NC_000913_3_212

3. Acyl-CoA dehydrogenase (tetradecanoyl-CoA), EC 1.3.99.3
   NAD+ + Tetradecanoyl-CoA (n-C14:0CoA) ⇌ H+ + NADH + Trans-Tetradec-2-enoyl-CoA  (cytosol)
   Genes: NC_000913_3_212

Subsystem: Fatty Acid Degradation